Pathway: Microbial metabolism in diverse environments - Mediterraneibacter gnavus
KEGG pathway rgn01120
Organism: Mediterraneibacter gnavus (Prokaryotes > Bacteria > Clostridia > Mediterraneibacter)
Derived from the reference map by orthology, which does not show that the pathway is active here.
Class: Pathway map

## Pentose phosphate pathway, non-oxidative phase, fructose-6P => ribose-5P (module M00007, complete in this genome)
1) D-Fructose 6-phosphate + D-Glyceraldehyde 3-phosphate <=> D-Erythrose 4-phosphate + D-Xylulose 5-phosphate (R01067, EC 2.2.1.1). Catalysed by transketolase: RGna_10470, RGna_10475, RGna_13265, RGna_13270.
2) D-Erythrose 4-phosphate + D-Fructose 6-phosphate <=> Sedoheptulose 7-phosphate + D-Glyceraldehyde 3-phosphate. Sedoheptulose 7-phosphate + D-Glyceraldehyde 3-phosphate <=> D-Erythrose 4-phosphate + D-Fructose 6-phosphate (R08575, EC 2.2.1.2). Catalysed by transaldolase: fsa (RGna_10480).
3) Sedoheptulose 7-phosphate + D-Glyceraldehyde 3-phosphate <=> D-Ribose 5-phosphate + D-Xylulose 5-phosphate (R01641, EC 2.2.1.1). Catalysed by transketolase: RGna_10470, RGna_10475, RGna_13265, RGna_13270.
4) D-Xylulose 5-phosphate <=> D-Ribulose 5-phosphate. D-Ribulose 5-phosphate <=> D-Xylulose 5-phosphate (R01529, EC 5.1.3.1). Catalysed by ribulose-phosphate 3-epimerase: RGna_06265, RGna_11470.
5) D-Ribulose 5-phosphate <=> D-Ribose 5-phosphate. D-Ribose 5-phosphate <=> D-Ribulose 5-phosphate (R01056, EC 5.3.1.6). Catalysed by ribose 5-phosphate isomerase B: rpiB (RGna_08780).

## Galacturonate degradation, bacteria, galacturonate => pyruvate + glyceraldehyde-3P (module M00631, complete in this genome)
1) D-Galacturonate <=> D-Tagaturonate (R01983, EC 5.3.1.12). Catalysed by glucuronate isomerase: RGna_00690, RGna_15160.
2) D-Tagaturonate <=> D-Altronate. D-Altronate + NAD+ <=> D-Tagaturonate + NADH + H+ (R02555, EC 1.1.1.58). Catalysed by tagaturonate reductase: RGna_00680.
3) D-Altronate <=> 2-Dehydro-3-deoxy-D-gluconate. D-Altronate <=> 2-Dehydro-3-deoxy-D-gluconate + H2O (R01540, EC 4.2.1.7). Catalysed by altronate hydrolase: RGna_00685.
4) 2-Dehydro-3-deoxy-D-gluconate <=> 2-Dehydro-3-deoxy-6-phospho-D-gluconate. ATP + 2-Dehydro-3-deoxy-D-gluconate <=> ADP + 2-Dehydro-3-deoxy-6-phospho-D-gluconate (R01541, EC 2.7.1.45). Catalysed by 2-dehydro-3-deoxygluconokinase: RGna_12700, RGna_15175.
5) 2-Dehydro-3-deoxy-6-phospho-D-gluconate <=> Pyruvate + D-Glyceraldehyde 3-phosphate. 2-Dehydro-3-deoxy-6-phospho-D-gluconate <=> D-Glyceraldehyde 3-phosphate + Pyruvate (R05605, EC 4.1.2.14). Catalysed by 2-dehydro-3-deoxyphosphogluconate aldolase / (4S)-4-hydroxy-2-oxoglutarate aldolase: RGna_15170.

## Phosphate acetyltransferase-acetate kinase pathway, acetyl-CoA => acetate (module M00579, complete in this genome)
1) Acetyl-CoA <=> Acetyl phosphate. Acetyl-CoA + Orthophosphate <=> CoA + Acetyl phosphate (R00230, EC 2.3.1.8). Catalysed by phosphate acetyltransferase: pta (RGna_02000); putative phosphotransacetylase: RGna_15075.
2) Acetyl phosphate <=> Acetate. ATP + Acetate <=> ADP + Acetyl phosphate (R00315, EC 2.7.2.1). Catalysed by acetate kinase: RGna_02005.

## Reductive pentose phosphate cycle (Calvin cycle) (module M00165, partly present)
1) CO2 + D-Ribulose 1,5-bisphosphate <=> 3-Phospho-D-glycerate. Reaction R00024. No gene is listed for this step.
2) 3-Phospho-D-glycerate <=> 3-Phospho-D-glyceroyl phosphate. ATP + 3-Phospho-D-glycerate <=> ADP + 3-Phospho-D-glyceroyl phosphate (R01512, EC 2.7.2.3). Catalysed by phosphoglycerate kinase: pgk (RGna_04725).
3) 3-Phospho-D-glyceroyl phosphate <=> D-Glyceraldehyde 3-phosphate. D-Glyceraldehyde 3-phosphate + Orthophosphate + NAD+ <=> 3-Phospho-D-glyceroyl phosphate + NADH + H+ (R01061, EC 1.2.1.12). Catalysed by glyceraldehyde 3-phosphate dehydrogenase (phosphorylating): gap (RGna_04730).
4) D-Glyceraldehyde 3-phosphate <=> Glycerone phosphate (R01015, EC 5.3.1.1). Catalysed by triosephosphate isomerase (TIM): RGna_04720.
5) D-Glyceraldehyde 3-phosphate + Glycerone phosphate <=> D-Fructose 1,6-bisphosphate. D-Fructose 1,6-bisphosphate <=> Glycerone phosphate + D-Glyceraldehyde 3-phosphate (R01068, EC 4.1.2.13). Catalysed by fructose-bisphosphate aldolase, class II: fba (RGna_08710).
6) D-Fructose 1,6-bisphosphate <=> D-Fructose 6-phosphate. D-Fructose 1,6-bisphosphate + H2O <=> D-Fructose 6-phosphate + Orthophosphate (R00762, EC 3.1.3.11). Catalysed by fructose-1,6-bisphosphatase III: RGna_17300.
7) D-Fructose 6-phosphate + D-Glyceraldehyde 3-phosphate <=> D-Erythrose 4-phosphate + D-Xylulose 5-phosphate. Reaction R01067 (RGna_10470, RGna_10475, RGna_13265, RGna_13270), as in step 1 of module M00007.
8) D-Erythrose 4-phosphate + Glycerone phosphate <=> Sedoheptulose 1,7-bisphosphate. Sedoheptulose 1,7-bisphosphate <=> Glycerone phosphate + D-Erythrose 4-phosphate (R01829, EC 4.1.2.13). Catalysed by fructose-bisphosphate aldolase, class II: fba.
9) From the product of step 7: D-Erythrose 4-phosphate + D-Fructose 6-phosphate <=> Sedoheptulose 7-phosphate + D-Glyceraldehyde 3-phosphate. Reaction R08575 (fsa), as in step 2 of module M00007.
10) From the product of step 8: Sedoheptulose 1,7-bisphosphate <=> Sedoheptulose 7-phosphate. Reaction R01845. No gene is listed for this step.
11) Sedoheptulose 7-phosphate + D-Glyceraldehyde 3-phosphate <=> D-Ribose 5-phosphate + D-Xylulose 5-phosphate. Reaction R01641 (RGna_10470, RGna_10475, RGna_13265, RGna_13270), as in step 3 of module M00007.
12) D-Ribose 5-phosphate <=> D-Ribulose 5-phosphate. Reaction R01056 (rpiB), as in step 5 of module M00007.
13) From the product of step 11: D-Xylulose 5-phosphate <=> D-Ribulose 5-phosphate. Reaction R01529 (RGna_06265, RGna_11470), as in step 4 of module M00007.
14) D-Ribulose 5-phosphate <=> D-Ribulose 1,5-bisphosphate. Reaction R01523. No gene is listed for this step.

## Pentose phosphate pathway (Pentose phosphate cycle) (module M00004, partly present)
1) beta-D-Glucose 6-phosphate <=> D-Glucono-1,5-lactone 6-phosphate. Reaction R02736 or R10907. No gene is listed for this step.
2) D-Glucono-1,5-lactone 6-phosphate <=> 6-Phospho-D-gluconate. Reaction R02035. No gene is listed for this step.
3) 6-Phospho-D-gluconate <=> D-Ribulose 5-phosphate. Reaction R01528 or R10221. No gene is listed for this step.
4) D-Ribulose 5-phosphate <=> D-Xylulose 5-phosphate. Reaction R01529 (RGna_06265, RGna_11470), as in step 4 of module M00007.
5) From the product of step 3: D-Ribulose 5-phosphate <=> D-Ribose 5-phosphate. Reaction R01056 (rpiB), as in step 5 of module M00007.
6) D-Ribose 5-phosphate + D-Xylulose 5-phosphate <=> Sedoheptulose 7-phosphate + D-Glyceraldehyde 3-phosphate. Reaction R01641 (RGna_10470, RGna_10475, RGna_13265, RGna_13270), as in step 3 of module M00007.
7) Sedoheptulose 7-phosphate + D-Glyceraldehyde 3-phosphate <=> D-Erythrose 4-phosphate + D-Fructose 6-phosphate. Reaction R08575 (fsa), as in step 2 of module M00007.
8) D-Erythrose 4-phosphate + D-Xylulose 5-phosphate <=> D-Fructose 6-phosphate + D-Glyceraldehyde 3-phosphate. Reaction R01067 (RGna_10470, RGna_10475, RGna_13265, RGna_13270), as in step 1 of module M00007.
9) D-Fructose 6-phosphate <=> alpha-D-Glucose 6-phosphate. alpha-D-Glucose 6-phosphate <=> D-Fructose 6-phosphate (R13199, EC 5.3.1.9). Catalysed by glucose-6-phosphate isomerase: RGna_11075.
10) alpha-D-Glucose 6-phosphate <=> beta-D-Glucose 6-phosphate (R02739, EC 5.3.1.9). Catalysed by glucose-6-phosphate isomerase: RGna_11075.

## Reductive acetyl-CoA pathway (Wood-Ljungdahl pathway) (module M00377, partly present)
1) CO2 <=> CO. CO + H2O + 2 Oxidized ferredoxin <=> CO2 + 2 Reduced ferredoxin + 2 H+ (R07157, EC 1.2.7.4). Catalysed by anaerobic carbon-monoxide dehydrogenase iron sulfur subunit: RGna_12245; anaerobic carbon-monoxide dehydrogenase catalytic subunit: cooS (RGna_12250).
2) From the substrate of step 1: CO2 <=> Formate. Reaction R00134 or R12754. No gene is listed for this step.
3) Formate + Tetrahydrofolate <=> 10-Formyltetrahydrofolate. Tetrahydrofolate + Formate + ATP <=> ADP + Orthophosphate + 10-Formyltetrahydrofolate (R00943, EC 6.3.4.3). Catalysed by formate--tetrahydrofolate ligase: RGna_01510.
4) 10-Formyltetrahydrofolate <=> 5,10-Methenyltetrahydrofolate. 5,10-Methenyltetrahydrofolate + H2O <=> 10-Formyltetrahydrofolate + H+ (R01655, EC 3.5.4.9). Catalysed by methylenetetrahydrofolate dehydrogenase (NADP+) / methenyltetrahydrofolate cyclohydrolase: RGna_01515, RGna_02675.
5) 5,10-Methenyltetrahydrofolate <=> 5,10-Methylenetetrahydrofolate. 5,10-Methylenetetrahydrofolate + NADP+ <=> 5,10-Methenyltetrahydrofolate + NADPH (R01220, EC 1.5.1.5). Catalysed by methylenetetrahydrofolate dehydrogenase (NADP+) / methenyltetrahydrofolate cyclohydrolase: RGna_01515, RGna_02675.
6) 5,10-Methylenetetrahydrofolate <=> 5-Methyltetrahydrofolate. 5-Methyltetrahydrofolate + NAD+ <=> 5,10-Methylenetetrahydrofolate + NADH + H+ (R07168, EC 1.5.1.54). Catalysed by methylenetetrahydrofolate reductase (NADH): metF (RGna_04085).
7) CO + 5-Methyltetrahydrofolate <=> Tetrahydrofolate + Acetyl-CoA. Reaction R02289 then R08433 or R10243. No gene is listed for this step.

## Ascorbate degradation, ascorbate => D-xylulose-5P (module M00550, partly present)
1) Ascorbate <=> L-Ascorbate 6-phosphate. Protein N(pi)-phospho-L-histidine + Ascorbate <=> Protein histidine + L-Ascorbate 6-phosphate (R07671, EC 2.7.1.194). Catalysed by ascorbate PTS system EIIA or EIIAB component: RGna_07635; ascorbate PTS system EIIB component: RGna_07625; ascorbate PTS system EIIC component: RGna_07630.
2) L-Ascorbate 6-phosphate <=> 3-Dehydro-L-gulonate 6-phosphate. L-Ascorbate 6-phosphate + H2O <=> 3-Dehydro-L-gulonate 6-phosphate (R07677, EC 3.1.1.-). Catalysed by L-ascorbate 6-phosphate lactonase: RGna_07640.
3) 3-Dehydro-L-gulonate 6-phosphate <=> L-Xylulose 5-phosphate. Reaction R07125. No gene is listed for this step.
4) L-Xylulose 5-phosphate <=> L-Ribulose 5-phosphate. L-Ribulose 5-phosphate <=> L-Xylulose 5-phosphate (R03244, EC 5.1.3.22). Catalysed by L-ribulose-5-phosphate 3-epimerase: RGna_07615.
5) L-Ribulose 5-phosphate <=> D-Xylulose 5-phosphate (R05850, EC 5.1.3.4). Catalysed by L-ribulose-5-phosphate 4-epimerase: RGna_07605.

## Further reactions
- Acetyl-CoA <=> Malonyl-CoA. ATP + Acetyl-CoA + HCO3- <=> ADP + Orthophosphate + Malonyl-CoA (R00742, EC 6.4.1.2). Catalysed by acetyl-CoA carboxylase, biotin carboxylase subunit: RGna_08580; acetyl-CoA carboxylase biotin carboxyl carrier protein: accB (RGna_08590).
- Succinate <=> Fumarate. Quinone + Succinate <=> Hydroquinone + Fumarate (R02164, EC 1.3.5.1). Catalysed by succinate dehydrogenase flavoprotein subunit: RGna_11360; succinate dehydrogenase iron-sulfur subunit: RGna_11355; succinate dehydrogenase cytochrome b subunit: RGna_11405.
- Fumarate <=> (S)-Malate. (S)-Malate <=> Fumarate + H2O (R01082, EC 4.2.1.2). Catalysed by fumarate hydratase subunit alpha: RGna_11590; fumarate hydratase subunit beta: RGna_11595.
- Acetaldehyde <=> Acetyl-CoA. Acetaldehyde + CoA + NAD+ <=> Acetyl-CoA + NADH + H+ (R00228, EC 1.2.1.10). Catalysed by acetaldehyde dehydrogenase / alcohol dehydrogenase: RGna_08150.
- Acetyl-CoA <=> Pyruvate. 2 Reduced ferredoxin + Acetyl-CoA + CO2 + 2 H+ <=> 2 Oxidized ferredoxin + Pyruvate + CoA (R01196, EC 1.2.7.1). Catalysed by pyruvate-ferredoxin/flavodoxin oxidoreductase: nifJ (RGna_06145).
- Acetyl-CoA <=> Pyruvate. Pyruvate + CoA + Oxidized flavodoxin <=> Acetyl-CoA + CO2 + Reduced flavodoxin (R10866, EC 1.2.8.1). Catalysed by pyruvate-ferredoxin/flavodoxin oxidoreductase: nifJ.
- Pyruvate <=> Phosphoenolpyruvate. ATP + Pyruvate + Orthophosphate <=> AMP + Phosphoenolpyruvate + Diphosphate (R00206, EC 2.7.9.1). Catalysed by pyruvate, orthophosphate dikinase: RGna_06015.
- 2-Oxoglutarate <=> Isocitrate. Isocitrate + NADP+ <=> 2-Oxoglutarate + CO2 + NADPH + H+ (R00267, EC 1.1.1.42). Catalysed by isocitrate dehydrogenase: RGna_01445.
- Oxaloacetate + Acetyl-CoA <=> Citrate. Citrate + CoA <=> Acetyl-CoA + H2O + Oxaloacetate (R00351, EC 2.3.3.3, 2.3.3.5). Catalysed by 2-methylcitrate synthase: RGna_11015; citrate (Re)-synthase: RGna_01435.
- Isocitrate <=> Oxalosuccinate. Isocitrate + NADP+ <=> Oxalosuccinate + NADPH + H+ (R01899, EC 1.1.1.42). Catalysed by isocitrate dehydrogenase: RGna_01445.
- Oxalosuccinate <=> 2-Oxoglutarate. Oxalosuccinate <=> 2-Oxoglutarate + CO2 (R00268, EC 1.1.1.42). Catalysed by isocitrate dehydrogenase: RGna_01445.
- 2-Oxoglutarate <=> L-Glutamate. L-Glutamate + NADP+ + H2O <=> 2-Oxoglutarate + Ammonia + NADPH + H+ (R00248, EC 1.4.1.13, 1.4.1.4). Catalysed by glutamate dehydrogenase (NADP+): RGna_04055; glutamate synthase (NADPH) large chain: RGna_14730; glutamate synthase (NADPH) small chain: gltA (RGna_01535), RGna_12415, RGna_14735.
- Glycine <=> L-Serine. 5,10-Methylenetetrahydrofolate + Glycine + H2O <=> Tetrahydrofolate + L-Serine (R00945, EC 2.1.2.1). Catalysed by glycine hydroxymethyltransferase: RGna_00980.
- D-Glycerate <=> 2-Phospho-D-glycerate. D-Glycerate + ATP <=> 2-Phospho-D-glycerate + ADP (R08572, EC 2.7.1.165). Catalysed by glycerate 2-kinase: RGna_03240.
- 2-Phospho-D-glycerate <=> Phosphoenolpyruvate. 2-Phospho-D-glycerate <=> Phosphoenolpyruvate + H2O (R00658, EC 4.2.1.11). Catalysed by enolase 1/2/3: RGna_04230, RGna_14445.
- L-Aspartate <=> 4-Phospho-L-aspartate. ATP + L-Aspartate <=> ADP + 4-Phospho-L-aspartate (R00480, EC 2.7.2.4). Catalysed by aspartate kinase: RGna_03180, RGna_17340.
- 4-Phospho-L-aspartate <=> L-Aspartate 4-semialdehyde. L-Aspartate 4-semialdehyde + Orthophosphate + NADP+ <=> 4-Phospho-L-aspartate + NADPH + H+ (R02291, EC 1.2.1.11). Catalysed by aspartate-semialdehyde dehydrogenase: asd (RGna_05710).
- D-Fructose 6-phosphate <=> D-Fructose 1,6-bisphosphate. ATP + D-Fructose 6-phosphate <=> ADP + D-Fructose 1,6-bisphosphate (R00756, EC 2.7.1.11). Catalysed by 6-phosphofructokinase 1: pfkA (RGna_09900); ATP-dependent phosphofructokinase / diphosphate-dependent phosphofructokinase: RGna_10505, RGna_13130.
- Oxaloacetate <=> Phosphoenolpyruvate. ATP + Oxaloacetate <=> ADP + Phosphoenolpyruvate + CO2 (R00341, EC 4.1.1.49). Catalysed by phosphoenolpyruvate carboxykinase (ATP): pckA (RGna_08985).
- Sulfite <=> Hydrogen sulfide. Hydrogen sulfide + 6 Oxidized ferredoxin + 3 H2O <=> Sulfite + 6 Reduced ferredoxin + 6 H+ (R00859, EC 1.8.7.1). Catalysed by sulfite reductase (ferredoxin): RGna_17395.
- Acetaldehyde <=> Acetate. Acetaldehyde + NAD+ + H2O <=> Acetate + NADH + H+ (R00710, EC 1.2.1.3). Catalysed by aldehyde dehydrogenase (NAD+): RGna_09185, RGna_12425.
- Ethylene glycol <=> Glycolaldehyde. Ethylene glycol + NAD+ <=> Glycolaldehyde + NADH + H+ (R01781, EC 1.1.1.77). Catalysed by lactaldehyde reductase: RGna_03420.
- Pyruvate <=> Phosphoenolpyruvate. ATP + Pyruvate <=> ADP + Phosphoenolpyruvate (R00200, EC 2.7.1.40). Catalysed by pyruvate kinase: pyk (RGna_01615).
- Pyruvate <=> Acetyl-CoA. Acetyl-CoA + Formate <=> CoA + Pyruvate (R00212, EC 2.3.1.54). Catalysed by formate C-acetyltransferase: pflB (RGna_15515).
- L-Glutamate <=> L-Glutamine. 2 L-Glutamate + NADP+ <=> L-Glutamine + 2-Oxoglutarate + NADPH + H+ (R00114, EC 1.4.1.13). Catalysed by glutamate synthase (NADPH) large chain: RGna_14730; glutamate synthase (NADPH) small chain: gltA, RGna_12415, RGna_14735.
- Porphobilinogen <=> Hydroxymethylbilane. 4 Porphobilinogen + H2O <=> Hydroxymethylbilane + 4 Ammonia (R00084, EC 2.5.1.61). Catalysed by hydroxymethylbilane synthase: RGna_05535.
- Hydroxymethylbilane <=> Uroporphyrinogen III. Hydroxymethylbilane <=> Uroporphyrinogen III + H2O (R03165, EC 4.2.1.75). Catalysed by uroporphyrinogen III methyltransferase / synthase: cobA (RGna_05530).
- Uroporphyrinogen III <=> Precorrin 2. 2 S-Adenosyl-L-methionine + Uroporphyrinogen III <=> 2 S-Adenosyl-L-homocysteine + Precorrin 2 (R03194, EC 2.1.1.107). Catalysed by uroporphyrinogen III methyltransferase / synthase: cobA.
- 3-Phospho-D-glycerate <=> 3-Phosphonooxypyruvate. 3-Phospho-D-glycerate + NAD+ <=> 3-Phosphonooxypyruvate + NADH + H+ (R01513, EC 1.1.1.95). Catalysed by D-3-phosphoglycerate dehydrogenase / 2-oxoglutarate reductase: RGna_01430.
- Glycerone phosphate <=> Methylglyoxal. Glycerone phosphate <=> Methylglyoxal + Orthophosphate (R01016, EC 4.2.3.3). Catalysed by methylglyoxal synthase: RGna_03025, RGna_04815.
- D-Fructose 6-phosphate <=> D-Fructose 1,6-bisphosphate. Diphosphate + D-Fructose 6-phosphate <=> Orthophosphate + D-Fructose 1,6-bisphosphate (R00764, EC 2.7.1.90). Catalysed by ATP-dependent phosphofructokinase / diphosphate-dependent phosphofructokinase: RGna_10505, RGna_13130.
- D-Ribose 5-phosphate <=> 5-Phospho-alpha-D-ribose 1-diphosphate. ATP + D-Ribose 5-phosphate <=> AMP + 5-Phospho-alpha-D-ribose 1-diphosphate (R01049, EC 2.7.6.1). Catalysed by ribose-phosphate pyrophosphokinase: RGna_02090, RGna_08915.
- Glutaconyl-1-CoA <=> Crotonoyl-CoA. Glutaconyl-1-CoA <=> Crotonoyl-CoA + CO2 (R03028, EC 1.3.8.6, 7.2.4.5). Catalysed by carboxybiotin decarboxylase: RGna_03815; glutaconyl-CoA/methylmalonyl-CoA decarboxylase subunit gamma: RGna_03820; glutaconyl-CoA/methylmalonyl-CoA decarboxylase subunit delta: RGna_03825.
- L-Serine <=> O-Acetyl-L-serine. L-Serine + Acetyl-CoA <=> O-Acetyl-L-serine + CoA (R00586, EC 2.3.1.30). Catalysed by serine O-acetyltransferase: cysE (RGna_01105).
- Hydrogen sulfide + O-Acetyl-L-serine <=> Acetate + L-Cysteine. O-Acetyl-L-serine + Hydrogen sulfide <=> L-Cysteine + Acetate (R00897, EC 2.5.1.47). Catalysed by cysteine synthase: cysK (RGna_01000).
- L-Serine <=> 5,10-Methylenetetrahydromethanopterin. L-Serine + 5,6,7,8-Tetrahydromethanopterin <=> 5,10-Methylenetetrahydromethanopterin + Glycine + H2O (R09099, EC 2.1.2.1). Catalysed by glycine hydroxymethyltransferase: RGna_00980.
- 2-Phospho-D-glycerate <=> 3-Phospho-D-glycerate (R01518, EC 5.4.2.12). Catalysed by 2,3-bisphosphoglycerate-independent phosphoglycerate mutase: RGna_04695; 2,3-bisphosphoglycerate-independent phosphoglycerate mutase: RGna_17335.
- alpha-D-Glucose 6-phosphate <=> beta-D-Fructose 6-phosphate (R02740, EC 5.3.1.9). Catalysed by glucose-6-phosphate isomerase: RGna_11075.
- L-Aspartate 4-semialdehyde <=> (2S,4S)-4-Hydroxy-2,3,4,5-tetrahydrodipicolinate. L-Aspartate 4-semialdehyde + Pyruvate <=> (2S,4S)-4-Hydroxy-2,3,4,5-tetrahydrodipicolinate + H2O (R10147, EC 4.3.3.7). Catalysed by 4-hydroxy-tetrahydrodipicolinate synthase: RGna_06865, RGna_17290.
- Xanthine <=> Urate. Xanthine + NAD+ + H2O <=> Urate + NADH + H+ (R02103, EC 1.17.1.4). Catalysed by xanthine dehydrogenase molybdenum-binding subunit: RGna_16880; xanthine dehydrogenase FAD-binding subunit: RGna_16885; xanthine dehydrogenase iron-sulfur-binding subunit: RGna_16890.
- Ammonia <=> L-Glutamine. ATP + L-Glutamate + Ammonia <=> ADP + Orthophosphate + L-Glutamine (R00253, EC 6.3.1.2). Catalysed by glutamine synthetase: RGna_08705, RGna_14740.
- 3'-Phosphoadenylyl sulfate <=> Adenylyl sulfate. 3'-Phosphoadenylyl sulfate + H2O <=> Adenylyl sulfate + Orthophosphate (R00508, EC 3.1.3.7). Catalysed by bifunctional oligoribonuclease and PAP phosphatase NrnA: RGna_04375.
- Carbamoyl phosphate <=> Ammonia + CO2. ATP + Ammonia + HCO3- <=> ADP + Carbamoyl phosphate + H2O (R00150, EC 2.7.2.2). Catalysed by carbamate kinase: RGna_13630, arcC (RGna_16150).
- Ethanol <=> Acetaldehyde. Ethanol + NADP+ <=> Acetaldehyde + NADPH + H+ (R00746, EC 1.1.1.2). Catalysed by alcohol dehydrogenase (NADP+): RGna_15205.
- Ethanol <=> Acetaldehyde. Ethanol + NAD+ <=> Acetaldehyde + NADH + H+ (R00754, EC 1.1.1.1). Catalysed by acetaldehyde dehydrogenase / alcohol dehydrogenase: RGna_08150.
- D-Fructose 1-phosphate <=> Glycerone phosphate. D-Fructose 1-phosphate <=> Glycerone phosphate + D-Glyceraldehyde (R02568, EC 4.1.2.13). Catalysed by fructose-bisphosphate aldolase, class II: fba.
- alpha-D-Glucose <=> beta-D-Glucose (R01602, EC 5.1.3.3). Catalysed by aldose 1-epimerase: RGna_12115.
- beta-D-Glucose <=> beta-D-Glucose 6-phosphate. ATP + beta-D-Glucose <=> ADP + beta-D-Glucose 6-phosphate (R01600, EC 2.7.1.2). Catalysed by glucokinase: RGna_05755.
- alpha-D-Glucose <=> alpha-D-Glucose 6-phosphate. ATP + alpha-D-Glucose <=> ADP + alpha-D-Glucose 6-phosphate (R01786, EC 2.7.1.2). Catalysed by glucokinase: RGna_05755.
- D-Glucose 1-phosphate <=> alpha-D-Glucose 6-phosphate (R00959, EC 5.4.2.2). Catalysed by phosphoglucomutase: RGna_10570.
- Butanal <=> Butanoyl-CoA. Butanal + CoA + NAD+ <=> Butanoyl-CoA + NADH + H+ (R01172, EC 1.2.1.10). Catalysed by acetaldehyde dehydrogenase / alcohol dehydrogenase: RGna_08150.
- Benzoyl phosphate <=> Benzoate. Benzoyl phosphate + H2O <=> Benzoate + Orthophosphate (R01421, EC 3.6.1.7). Catalysed by acylphosphatase: RGna_12575.
- D-Glucuronate <=> D-Fructuronate (R01482, EC 5.3.1.12). Catalysed by glucuronate isomerase: RGna_00690, RGna_15160.
- O-Phospho-L-homoserine <=> L-Threonine. O-Phospho-L-homoserine + H2O <=> L-Threonine + Orthophosphate (R01466, EC 4.2.3.1). Catalysed by threonine synthase: RGna_05690.
- L-Homoserine <=> L-Aspartate 4-semialdehyde. L-Homoserine + NAD+ <=> L-Aspartate 4-semialdehyde + NADH + H+ (R01773, EC 1.1.1.3). Catalysed by homoserine dehydrogenase: RGna_05865, RGna_17330.
- L-Homoserine <=> L-Aspartate 4-semialdehyde. L-Homoserine + NADP+ <=> L-Aspartate 4-semialdehyde + NADPH + H+ (R01775, EC 1.1.1.3). Catalysed by homoserine dehydrogenase: RGna_05865, RGna_17330.
- L-Homoserine <=> O-Succinyl-L-homoserine. Succinyl-CoA + L-Homoserine <=> CoA + O-Succinyl-L-homoserine (R01777, EC 2.3.1.46). Catalysed by homoserine O-succinyltransferase/O-acetyltransferase: RGna_01245.
- L-Rhamnose <=> L-Rhamnulose (R02437, EC 5.3.1.14). Catalysed by L-rhamnose isomerase: RGna_14980.
- L-Rhamnulose <=> L-Rhamnulose 1-phosphate. ATP + L-Rhamnulose <=> ADP + L-Rhamnulose 1-phosphate (R03014, EC 2.7.1.5). Catalysed by rhamnulokinase: rhaB (RGna_14975), RGna_15270.
- (S)-Lactate <=> Pyruvate. (S)-Lactate + NAD+ <=> Pyruvate + NADH + H+ (R00703, EC 1.1.1.27). Catalysed by L-lactate dehydrogenase: RGna_03720, RGna_09990.
- D-Mannonate <=> D-Fructuronate. D-Mannonate + NAD+ <=> D-Fructuronate + NADH + H+ (R02454, EC 1.1.1.57). Catalysed by fructuronate reductase: RGna_15155.
- 6-Hydroxyhexanoic acid <=> Adipate semialdehyde. 6-Hydroxyhexanoic acid + NADP+ <=> Adipate semialdehyde + NADPH + H+ (R05231, EC 1.1.1.2). Catalysed by alcohol dehydrogenase (NADP+): RGna_15205.
- LL-2,6-Diaminoheptanedioate <=> meso-2,6-Diaminoheptanedioate (R02735, EC 5.1.1.7). Catalysed by diaminopimelate epimerase: RGna_13705, dapF (RGna_15405).
- meso-2,6-Diaminoheptanedioate <=> L-Lysine. meso-2,6-Diaminoheptanedioate <=> L-Lysine + CO2 (R00451, EC 4.1.1.20). Catalysed by diaminopimelate decarboxylase: RGna_01625.
- L-Fucose <=> L-Fuculose (R03163, EC 5.3.1.25, 5.3.1.3). Catalysed by L-fucose/D-arabinose isomerase: RGna_15275.
- L-Fuculose 1-phosphate <=> (S)-Lactaldehyde + Glycerone phosphate. L-Fuculose 1-phosphate <=> Glycerone phosphate + (S)-Lactaldehyde (R02262, EC 4.1.2.17). Catalysed by L-fuculose-phosphate aldolase: RGna_15035.
- D-Allose 6-phosphate <=> D-Allulose 6-phosphate (R09030, EC 5.3.1.6). Catalysed by ribose 5-phosphate isomerase B: rpiB.
- O-Phospho-L-serine <=> 3-Phosphonooxypyruvate. O-Phospho-L-serine + 2-Oxoglutarate <=> 3-Phosphonooxypyruvate + L-Glutamate (R04173, EC 2.6.1.52). Catalysed by phosphoserine aminotransferase: RGna_01425.
- 2,3,4,5-Tetrahydrodipicolinate <=> (2S,4S)-4-Hydroxy-2,3,4,5-tetrahydrodipicolinate. 2,3,4,5-Tetrahydrodipicolinate + NAD+ + H2O <=> (2S,4S)-4-Hydroxy-2,3,4,5-tetrahydrodipicolinate + NADH + H+ (R04198, EC 1.17.1.8). Catalysed by 4-hydroxy-tetrahydrodipicolinate reductase: RGna_17295.
- 2,3,4,5-Tetrahydrodipicolinate <=> (2S,4S)-4-Hydroxy-2,3,4,5-tetrahydrodipicolinate. 2,3,4,5-Tetrahydrodipicolinate + NADP+ + H2O <=> (2S,4S)-4-Hydroxy-2,3,4,5-tetrahydrodipicolinate + NADPH + H+ (R04199, EC 1.17.1.8). Catalysed by 4-hydroxy-tetrahydrodipicolinate reductase: RGna_17295.
- N-Succinyl-LL-2,6-diaminoheptanedioate <=> N-Succinyl-2-L-amino-6-oxoheptanedioate. N-Succinyl-LL-2,6-diaminoheptanedioate + 2-Oxoglutarate <=> N-Succinyl-2-L-amino-6-oxoheptanedioate + L-Glutamate (R04475, EC 2.6.1.17). Catalysed by acetylornithine/N-succinyldiaminopimelate aminotransferase: RGna_00200.
- Chloroacetaldehyde <=> Chloroacetic acid. Chloroacetaldehyde + NAD+ + H2O <=> Chloroacetic acid + NADH + H+ (R05286, EC 1.2.1.3). Catalysed by aldehyde dehydrogenase (NAD+): RGna_09185, RGna_12425.
- trans-3-Chloro-2-propene-1-ol <=> trans-3-Chloroallyl aldehyde. trans-3-Chloro-2-propene-1-ol + NAD+ <=> trans-3-Chloroallyl aldehyde + NADH + H+ (R05233, EC 1.1.1.1). Catalysed by acetaldehyde dehydrogenase / alcohol dehydrogenase: RGna_08150.
- trans-3-Chloroallyl aldehyde <=> trans-3-Chloroacrylic acid. trans-3-Chloroallyl aldehyde + H2O <=> trans-3-Chloroacrylic acid + 2 H+ (R05237, EC 1.2.1.3). Catalysed by aldehyde dehydrogenase (NAD+): RGna_09185, RGna_12425.
- cis-3-Chloro-2-propene-1-ol <=> cis-3-Chloroallyl aldehyde. cis-3-Chloro-2-propene-1-ol + NAD+ <=> cis-3-Chloroallyl aldehyde + NADH + H+ (R05234, EC 1.1.1.1). Catalysed by acetaldehyde dehydrogenase / alcohol dehydrogenase: RGna_08150.
- cis-3-Chloroallyl aldehyde <=> cis-3-Chloroacrylic acid. cis-3-Chloroallyl aldehyde + H2O <=> cis-3-Chloroacrylic acid + 2 H+ (R05238, EC 1.2.1.3). Catalysed by aldehyde dehydrogenase (NAD+): RGna_09185, RGna_12425.
- Phenylpropanoate <=> trans-Cinnamate. Phenylpropanoate + NAD+ <=> trans-Cinnamate + NADH + H+ (R02252, EC 1.3.1.31). Catalysed by 2-enoate reductase: RGna_10990.
- D-Mannonate <=> 2-Dehydro-3-deoxy-D-gluconate. D-Mannonate <=> 2-Dehydro-3-deoxy-D-gluconate + H2O (R05606, EC 4.2.1.8). Catalysed by mannonate dehydratase: RGna_04555, uxuA (RGna_15150).
- 1-Hydroxymethylnaphthalene <=> 1-Naphthaldehyde. 1-Hydroxymethylnaphthalene + NAD+ <=> 1-Naphthaldehyde + NADH + H+ (R06917, EC 1.1.1.1). Catalysed by acetaldehyde dehydrogenase / alcohol dehydrogenase: RGna_08150.
- (2-Naphthyl)methanol <=> 2-Naphthaldehyde. (2-Naphthyl)methanol + NAD+ <=> 2-Naphthaldehyde + NADH + H+ (R06927, EC 1.1.1.1). Catalysed by acetaldehyde dehydrogenase / alcohol dehydrogenase: RGna_08150.
- 2,4-Diamino-6-nitrotoluene <=> 2,4-Diamino-6-hydroxylaminotoluene (R08034, EC 1.2.7.4). Catalysed by anaerobic carbon-monoxide dehydrogenase iron sulfur subunit: RGna_12245; anaerobic carbon-monoxide dehydrogenase catalytic subunit: cooS.
- scyllo-Inositol <=> 2,4,6/3,5-Pentahydroxycyclohexanone. scyllo-Inositol + NADP+ <=> 2,4,6/3,5-Pentahydroxycyclohexanone + NADPH + H+ (R09954, EC 1.1.1.-). Catalysed by scyllo-inositol 2-dehydrogenase (NADP+): RGna_06750.

## Other genes on the map
- RGna_14935: 5-dehydro-4-deoxy-D-glucuronate isomerase [K01815; EC 5.3.1.17]
- RGna_15280: fucose isomerase [K02431; EC 5.1.3.29]
- RGna_03110: ferredoxin [K04755]

## Modules complete in this genome
- Pentose phosphate pathway, non-oxidative phase, fructose-6P => ribose-5P (M00007)
- Galacturonate degradation, bacteria, galacturonate => pyruvate + glyceraldehyde-3P (M00631)
- Phosphate acetyltransferase-acetate kinase pathway, acetyl-CoA => acetate (M00579)
